Lipopolysaccharide Biosynthesis / Recycling in Methylomonas koyamae
Subsystem of 07_mko_biomass_model (xinlia/BuildGEM), a genome-scale metabolic model of Methylomonas koyamae. It holds 16 reactions.
The model file names no subsystems; reactions are grouped by the subsystem or pathway that their identifiers have in BiGG, VMH, KEGG or MetaCyc, so a group may be only a fragment of its pathway.

1. Sedoheptulose 7-phosphate isomerase (S7PI), EC 5.3.1.28
   Sedoheptulose 7-phosphate → D-Glycero-D-manno-heptose 7-phosphate  (cytosol)

2. D-glycero-D-manno-heptose 7-phosphate kinase (GMHEPK)
   ATP + D-Glycero-D-manno-heptose 7-phosphate → D-Glycero-D-manno-heptose 1,7-bisphosphate + ADP + H+  (cytosol)

3. D-glycero-D-manno-heptose 1,7-bisphosphate phosphatase (GMHEPPA)
   D-Glycero-D-manno-heptose 1,7-bisphosphate + H2O → D-Glycero-D-manno-heptose 1-phosphate + Phosphate  (cytosol)

4. D-glycero-D-manno-hepose 1-phosphate adenyltransferase (GMHEPAT), EC 2.7.7.70
   D-Glycero-D-manno-heptose 1-phosphate + ATP + H+ → ADP-D-glycero-D-manno-heptose + Diphosphate  (cytosol)

5. ADP-D-glycero-D-manno-heptose epimerase (AGMHE), EC 5.1.3.20
   ADP-D-glycero-D-manno-heptose → ADP-L-glycero-D-manno-heptose  (cytosol)

6. UDP-N-acetylglucosamine acyltransferase (UAGAAT), EC 2.3.1.129
   (R)-3-Hydroxytetradecanoyl-[acyl-carrier protein] + UDP-N-acetyl-D-glucosamine → Acyl carrier protein + UDP-3-O-(3-hydroxytetradecanoyl)-N-acetylglucosamine  (cytosol)

7. UDP-3-O-acetylglucosamine deacetylase (UHGADA), EC 3.5.1.108
   UDP-3-O-(3-hydroxytetradecanoyl)-N-acetylglucosamine + H2O → UDP-3-O-(3-hydroxytetradecanoyl)-D-glucosamine + Acetate  (cytosol)

8. UDP-3-O-(3-hydroxymyristoyl)glucosamine acyltransferase (U23GAAT), EC 2.3.1.191
   (R)-3-Hydroxytetradecanoyl-[acyl-carrier protein] + UDP-3-O-(3-hydroxytetradecanoyl)-D-glucosamine → Acyl carrier protein + H+ + UDP-2,3-bis(3-hydroxytetradecanoyl)glucosamine  (cytosol)

9. Lipid A disaccaride synthase (LPADSS), EC 2.4.1.182
   2,3-Bis(3-hydroxytetradecanoyl)-beta-D-glucosaminyl 1-phosphate + UDP-2,3-bis(3-hydroxytetradecanoyl)glucosamine → Lipid A Disaccharide + H+ + UDP  (cytosol)

10. Tetraacyldisaccharide 4'kinase (TDSK), EC 2.7.1.130
   ATP + Lipid A Disaccharide → 2,3,2'3'-Tetrakis(beta-hydroxymyristoyl)-D-glucosaminyl-1,6-beta-D-glucosamine 1,4'-bisphosphate + ADP + H+  (cytosol)

11. 3-deoxy-D-manno-octulosonic acid transferase (MOAT), EC 2.4.99.12
   CMP-3-deoxy-D-manno-octulosonate + 2,3,2'3'-Tetrakis(beta-hydroxymyristoyl)-D-glucosaminyl-1,6-beta-D-glucosamine 1,4'-bisphosphate → CMP + H+ + KDO-lipid IV(A)  (cytosol)

12. 3-deoxy-D-manno-octulosonic acid transferase (MOAT2), EC 2.4.99.13
   CMP-3-deoxy-D-manno-octulosonate + KDO-lipid IV(A) → KDO(2)-lipid IV(A) + CMP + H+  (cytosol)

13. UDP-sugar hydrolase (USHD), EC 3.6.1.54
   H2O + UDP-2,3-bis(3-hydroxytetradecanoyl)glucosamine → 2 H+ + 2,3-Bis(3-hydroxytetradecanoyl)-beta-D-glucosaminyl 1-phosphate + UMP  (cytosol)

14. 3-deoxy -D-manno-octulosonic -acid 8-phosphate synthase (KDOPS), EC 2.5.1.55
   D-Arabinose 5-phosphate + H2O + Phosphoenolpyruvate → 3-Deoxy-D-manno-octulosonate 8-phosphate + Phosphate  (cytosol)

15. 3-deoxy-manno-octulosonate-8-phosphatase (KDOPP), EC 3.1.3.45
   H2O + 3-Deoxy-D-manno-octulosonate 8-phosphate → 3-Deoxy-D-manno-2-octulosonate + Phosphate  (cytosol)

16. 3-deoxy-manno-octulosonate cytidylyltransferase (KDOCT2), EC 2.7.7.38
   CTP + 3-Deoxy-D-manno-2-octulosonate → CMP-3-deoxy-D-manno-octulosonate + Diphosphate  (cytosol)